Cardiolipin Biosynthesis CL(18:2(9Z,12Z)/18:1(8Z)/18:2(9Z,12Z)/20:4(5Z,8Z,11Z,14Z)) (SMP0217379)

Organism: Homo sapiens
Category: Metabolite Pathway / Metabolic

Description:
Cardiolipin (CL) is an important component of the inner mitochondrial membrane where it constitutes about 20% of the total lipid composition. It is essential for the optimal function of numerous enzymes that are involved in mitochondrial energy metabolism (Wikipedia). Cardiolipin biosynthesis occurs mainly in the mitochondria, but there also exists an alternative synthesis route for CDP-diacylglycerol that takes place in the endoplasmic reticulum. This second route may supplement this pathway. All membrane-localized enzymes are coloured dark green in the image. First, dihydroxyacetone phosphate (or glycerone phosphate) from glycolysis is used by the cytosolic enzyme glycerol-3-phosphate dehydrogenase [NAD(+)] to synthesize sn-glycerol 3-phosphate. Second, the mitochondrial outer membrane enzyme glycerol-3-phosphate acyltransferase esterifies an acyl-group to the sn-1 position of sn-glycerol 3-phosphate to form 1-acyl-sn-glycerol 3-phosphate (lysophosphatidic acid or LPA). Third, the enzyme 1-acyl-sn-glycerol-3-phosphate acyltransferase converts LPA into phosphatidic acid (PA or 1,2-diacyl-sn-glycerol 3-phosphate) by esterifying an acyl-group to the sn-2 position of the glycerol backbone. PA is then transferred to the inner mitochondrial membrane to continue cardiolipin synthesis. Fourth, magnesium-dependent phosphatidate cytidylyltransferase catalyzes the conversion of PA into CDP-diacylglycerol. Fifth, CDP-diacylglycerol--glycerol-3-phosphate 3-phosphatidyltransferase synthesizes phosphatidylglycerophosphate (PGP). Sixth, phosphatidylglycerophosphatase and protein-tyrosine phosphatase dephosphorylates PGP to form phosphatidylglycerol (PG). Last, cardiolipin synthase catalyzes the synthesis of cardiolipin by transferring a phosphatidyl group from a second CDP-diacylglycerol to PG. It requires a divalent metal cation cofactor.

References:
PMID 18238778, PMID 16460752, PMID 24549054, PMID 7772607, PMID 14702039, PMID 17974005